Core_model_1_0_0_alpha (Subasree514/Flux_Simulations): Chorismate Biosynthesis
Organism: an organism or community that the file does not name
7 reactions.

1. DAHPSYN-RXN:2-dehydro-3-deoxyphosphoheptonate aldolase, EC 2.5.1.54
   PHOSPHO-ENOL-PYRUVATE + H2O + ERYTHROSE-4P => 3-DEOXY-D-ARABINO-HEPTULOSONATE-7-P + Pi  (plastid)

2. 3-DEHYDROQUINATE-SYNTHASE-RXN:NIL, EC 4.2.3.4
   3-DEOXY-D-ARABINO-HEPTULOSONATE-7-P => 5-Dehydroquinate + Pi  (plastid)

3. 3-DEHYDROQUINATE-DEHYDRATASE-RXN:NIL, EC 4.2.1.10
   5-Dehydroquinate => 3-DEHYDRO-SHIKIMATE + H+ + H2O  (plastid)

4. SHIKIMATE-5-DEHYDROGENASE-RXN:Shikimate 5-dehydrogenase, EC 1.1.1.25
   2 H+ + NADPH + 3-DEHYDRO-SHIKIMATE => NADP + Shikimate  (plastid)

5. SHIKIMATE-KINASE-RXN:shikimate-kinase, EC 2.7.1.71
   ATP + Shikimate => SHIKIMATE-5P + ADP + H+  (plastid)

6. 2.5.1.19-RXN:NIL
   PHOSPHO-ENOL-PYRUVATE + SHIKIMATE-5P => Pi + 3-ENOLPYRUVYL-SHIKIMATE-5P  (plastid)

7. CHORISMATE-SYNTHASE-RXN:Chorismate synthase, EC 4.2.3.5
   3-ENOLPYRUVYL-SHIKIMATE-5P => Pi + Chorismate  (plastid)